Aminosugar metabolism in Staphylococcus aureus subsp aureus CGS00
Subsystem of AGORA2 Staphylococcus aureus subsp aureus CGS00, a genome-scale metabolic model of Staphylococcus aureus subsp aureus CGS00, version 2.01. It holds 13 reactions and 16 genes.

reaction | equation | compartment | EC | gene rule | PMID
N-Acetylneuraminate lyase | N-acetylneuraminate -> N-acetyl-D-mannosamine + Pyruvate | cytosol | 4.1.3.3 | CGSSA00_RS20820 | -
N-Acetyl-D-Mannosamine Kinase | N-acetyl-D-mannosamine + ATP -> N-acetyl-D-mannosamine 6-phosphate(2-) + ADP + proton | cytosol | 2.7.1.60 | CGSSA00_RS20825 | -
N-acetylmannosamine 6-phosphate epimerase | N-acetyl-D-mannosamine 6-phosphate(2-) <-> N-acetyl-D-glucosamine 6-phosphate(2-) | cytosol | 5.1.3.9 | CGSSA00_RS20835 | -
N-Acetylglucosamine-6-Phosphate Deacetylase | N-acetyl-D-glucosamine 6-phosphate(2-) + Water -> Acetate + D-Glucosamine 6-phosphate | cytosol | 3.5.1.25 | CGSSA00_RS21480 | -
Glucosamine-6-Phosphate Deaminase | D-Glucosamine 6-phosphate + Water -> D-Fructose 6-phosphate + Ammonium | cytosol | 3.5.99.6 | CGSSA00_RS24165 | -
Glutamine-Fructose-6-Phosphate Transaminase | D-Fructose 6-phosphate + L-glutamine -> D-Glucosamine 6-phosphate + L-glutamate | cytosol | 2.6.1.16 | 543538.3.2586.peg | -
UDP-N-acetyl-D-glucosamine 2-epimerase (Hydrolysis) | Water + UDP-N-acetyl-alpha-D-glucosamine(2-) <-> N-acetyl-D-mannosamine + proton + UDP | cytosol | 3.2.1.183, 5.1.3.14, 5.1.3.7 | CGSSA00_RS27515 or CGSSA00_RS20085 or CGSSA00_RS20040 | -
UDP-N-Acetylglucosamine Diphosphorylase | N-Acetyl-D-glucosamine 1-phosphate + proton + UTP -> Diphosphate + UDP-N-acetyl-alpha-D-glucosamine(2-) | cytosol | 2.7.7.23 | 543538.3.1666_5_4.peg | -
UDP-N-acetylglucosamine 2-epimerase | UDP-N-acetyl-alpha-D-glucosamine(2-) <-> UDP-N-acetyl-D-mannosamine | cytosol | 5.1.3.14 | CGSSA00_RS20085 or CGSSA00_RS20040 or CGSSA00_RS27515 | -
beta-1,4-N-acetylmannosaminyltransferase | UDP-N-acetyl-D-mannosamine + Undecaprenyl diphospho N-acetyl-glucosamine <-> N-Acetyl-beta-D-mannosaminyl-1,4-N-acetyl-D- glucosaminyldiphosphoundecaprenol + proton + UDP | cytosol | 2.4.1.187 | CGSSA00_RS24505 | -
UDP-N-acetyl-D-mannosamine oxidoreductase | Water + 2 Nicotinamide adenine dinucleotide + UDP-N-acetyl-D-mannosamine -> 3 proton + 2 Nicotinamide adenine dinucleotide - reduced + UDP-N-acetyl-D-mannosaminouronate | cytosol | 1.1.1.336 | CGSSA00_RS20080 | -
UDP-N-Acetylglucosamine 4-Epimerase | UDP-N-acetyl-alpha-D-glucosamine(2-) <-> UDP-N-acetyl-D-galactosamine(2-) | cytosol | 5.1.3.7 | CGSSA00_RS19900 or CGSSA00_RS20075 | -
UDP-N-acetylglucosamine 1-carboxyvinyltransferase (EC 2.5.1.7) | Phosphoenolpyruvate + UDP-N-acetyl-alpha-D-glucosamine(2-) <-> hydrogenphosphate + UDP-N-acetyl-3-O-(1-carboxyvinyl)-D-glucosamine | cytosol | 2.5.1.7 | CGSSA00_RS27585 or CGSSA00_RS27455 | -

Genes: CGSSA00_RS20820, CGSSA00_RS21480, CGSSA00_RS20835, CGSSA00_RS20825, CGSSA00_RS24165, 543538.3.2586.peg, CGSSA00_RS24505, CGSSA00_RS20080, CGSSA00_RS20085, CGSSA00_RS20040, CGSSA00_RS27515, CGSSA00_RS19900, CGSSA00_RS20075, CGSSA00_RS27585, CGSSA00_RS27455, 543538.3.1666_5_4.peg